curated_model_2017_09_20_15:41:54 (gulermalaria/iPfal17_curation): Cell Envelope Biosynthesis
Organism: an organism or community that the file does not name
5 reactions and 4 genes.
The model file names no subsystems; reactions are grouped by the subsystem or pathway that their identifiers have in BiGG, VMH, KEGG or MetaCyc, so a group may be only a fragment of its pathway.

- D Fructose 6 phosphate + L_Glutamine -> D Glucosamine 6 phosphate + L_Glutamate in the cytoplasm. glutamine-fructose-6-phosphate transaminase (isomerizing) (EC 2.6.1.16), encoded by PF10_0245.
- N Acetyl D glucosamine 1 phosphate + H + UTP -> Diphosphate + UDP N acetyl D glucosamine in the cytoplasm. UDP-N-acetylglucosamine diphosphorylase (EC 2.7.7.23), encoded by MAL13P1_218.
- GDP D mannose -> GDP 4 dehydro 6 deoxy D mannose + H2O in the cytoplasm. GDP-mannose 4,6-dehydratase (EC 4.2.1.47), encoded by PF08_0077.
- H2O + 1D myo Inositol 1 phosphate -> myo_Inositol + Phosphate in the cytoplasm. inositol-phosphate phosphatase (EC 3.1.3.25), no gene assigned.
- D Glucose 1 phosphate + H + UTP -> Diphosphate + UDPglucose in the cytoplasm. UTP-glucose-1-phosphate uridylyltransferase (irreversible) (EC 2.7.7.64, 2.7.7.9), encoded by MAL13P1_218 or PFE0875c.